Polyketide sugar unit biosynthesis - Cyanobacterium sp. DS4
KEGG pathway cyd00523
Organism: Cyanobacterium sp. DS4 (Prokaryotes > Bacteria > Cyanobacteriota > Cyanobacterium)
Genes are placed on KEGG's reference pathway by orthology. The organism may not use every step.
Only part of this genome's gene assignments is listed here.
Class: Metabolism > Metabolism of terpenoids and polyketides

dTDP-L-Rha biosynthesis, Glc-1P => dTDP-L-Rha (module M00793, complete in this genome):
1. D-Glucose 1-phosphate => dTDP-glucose. Reaction R02328.
2. dTDP-glucose => dTDP-4-oxo-6-deoxy-D-glucose. dTDP-glucose <=> dTDP-4-oxo-6-deoxy-D-glucose + H2O (R06513, EC 4.2.1.46). Catalysed by dTDP-glucose 4,6-dehydratase: rfbB (Dongsha4_01750).
3. dTDP-4-oxo-6-deoxy-D-glucose <=> dTDP-4-dehydro-beta-L-rhamnose (R06514, EC 5.1.3.13). Catalysed by dTDP-4-dehydrorhamnose 3,5-epimerase: rfbC (Dongsha4_02090).
4. dTDP-4-dehydro-beta-L-rhamnose => dTDP-L-rhamnose. dTDP-L-rhamnose + NADP+ <=> dTDP-4-dehydro-beta-L-rhamnose + NADPH + H+ (R02777, EC 1.1.1.133). Catalysed by dTDP-4-dehydrorhamnose reductase: rfbD (Dongsha4_17170).

Modules complete in this genome:
dTDP-L-Rha biosynthesis, Glc-1P => dTDP-L-Rha (M00793)
